One subsystem of Soybean_GSMM (LucianaMartins26/DielModels), a genome-scale metabolic model of an organism or community that the file does not name: 5 reactions and 25 genes.
The model file names no subsystems; reactions are grouped by the subsystem or pathway that their identifiers have in BiGG, VMH, KEGG or MetaCyc, so a group may be only a fragment of its pathway.

1. diamine transaminase
   acetyl-CoA + spermine → CoA + N1-acetylspermine + H+  (cytosol)

2. Polyamine oxidase
   N1-acetylspermine + oxygen + H2O → N1-acetylspermidine + 3-aminopropanal + hydrogen peroxide  (cytosol)
   Genes: GN7V-59659 or GN7V-46016 or GN7V-62231 or GN7V-58466

3. non-specific polyamine oxidase
   N1-acetylspermidine + oxygen + H2O → 3-acetamidopropanal + hydrogen peroxide + putrescine  (cytosol)
   Genes: GN7V-57491 or GN7V-57836 or GN7V-59157 or GN7V-56338 or GN7V-44932 or GN7V-43756 or GN7V-49764 or GN7V-60976 or GN7V-60836 or GN7V-47911 or GN7V-53484 or GN7V-41254 or GN7V-53025 or GN7V-40510 or GN7V-58466 or GN7V-46016 or GN7V-62231 or GN7V-59659 or GN7V-48571 or GN7V-60367 or GN7V-59372 or GN7V-64417

4. N1-Acetylspermidine:oxygen oxidoreductase (deaminating)
   N1-acetylspermine + oxygen + H2O → 3-acetamidopropanal + hydrogen peroxide + spermidine  (cytosol)
   Genes: GN7V-57491 or GN7V-57836 or GN7V-59157 or GN7V-56338 or GN7V-44932 or GN7V-43756 or GN7V-49764 or GN7V-60976 or GN7V-60836 or GN7V-47911 or GN7V-53484 or GN7V-41254 or GN7V-53025 or GN7V-40510 or GN7V-58466 or GN7V-46016 or GN7V-62231 or GN7V-59659 or GN7V-48571 or GN7V-60367 or GN7V-59372 or GN7V-64417

5. Spermidine acetyltransferase
   acetyl-CoA + spermidine → CoA + N1-acetylspermidine + H+  (cytosol)
   Genes: GN7V-65947 or GN7V-66586 or GN7V-66616

Subsystem: spermine and spermidine degradation I